One subsystem of 1002367.3 (emmamglass/ProbioticsAndWomensHealth), a genome-scale metabolic model of Leyella stercorea DSM 18206: 12 reactions and 14 genes.
The model file names no subsystems; reactions are grouped by the subsystem or pathway that their identifiers have in BiGG, VMH, KEGG or MetaCyc, so a group may be only a fragment of its pathway.
Identifiers like fpr:FP2_02770 are KEGG genes, often of other species, which seem to stand in for this genome's matching genes.

1. S-Adenosyl-L-Methionine:Cobalt-Precorrin-5B (C1)-Methyltransferase, EC 2.1.1.195
   Cobalt-precorrin 5B + S-Adenosyl-L-methionine <-> Cobalt-precorrin 6 + S-Adenosyl-homocysteine + H+  (cytosol)
   Genes: fpr:FP2_02770 or fpra:CG447_11805 or pth:PTH_0951 or fpa:FPR_29210

2. S-Adenosyl-L-methionine:precorrin-3B C17-methyltransferase, EC 2.1.1.131
   Precorrin 3B + S-Adenosyl-L-methionine <-> Precorrin 4 + S-Adenosyl-homocysteine + 2 H+  (cytosol)
   Genes: ful:C4N20_15045

3. precorrin-3B C17-methyltransferase, EC 2.1.1.131
   Cobalt-precorrin 3 + S-Adenosyl-L-methionine <-> Cobalt-precorrin 4 + S-Adenosyl-homocysteine + H+  (cytosol)
   Genes: ful:C4N20_15045

4. CobT, EC 2.4.2.21
   Dimethylbenzimidazole + Nicotinate ribonucleotide <-> Niacin + alpha-Ribazole 5'-phosphate + H+  (cytosol)
   Genes: bpl:BURPS1106A_1037 or haxi:HAALTHF_42550n

5. Anaerobic Cobalt Chelatase, EC 4.99.1.3
   Co2+ + Sirohydrochlorin <-> Cobalt-precorrin 2 + 2 H+  (cytosol)
   Genes: kal:KALB_1452

6. ATP:cobinamide Cobeta-adenosyltransferase, EC 2.5.1.17
   Cobinamide + ATP <-> Triphosphate + Adenosyl cobinamide  (cytosol)
   Genes: bdo:EL88_02185

7. ATP:cob(I)yrinic acid-a,c-diamide Cobeta-adenosyltransferase, EC 2.5.1.17
   Cob(I)yrinate diamide + ATP <-> Adenosyl cobyrinate diamide + Triphosphate  (cytosol)
   Genes: bdo:EL88_02185

8. Atp:Cob(I)Alamin Co-Beta-Adenosyltransferase, EC 2.5.1.17
   Cbl + ATP <-> Calomide + Triphosphate  (cytosol)
   Genes: bdo:EL88_02185

9. Coproporphyrinogen-Iii:S-Adenosyl-L-Methionine Oxidoreductase(Decarboxylating), EC 1.3.98.3, 1.3.99.22
   CoproporphyrinogenIII + 2 S-Adenosyl-L-methionine <-> ProtoporphyrinogenIX + 2 5'-Deoxyadenosine + 2 CO2 + 2 L-Methionine  (cytosol)
   Genes: dys:G7050_03970

10. Magnesium-protoporphyrin IX chelatase, EC 6.6.1.1
   Mg + Protoporphyrin + H2O + ATP <-> Mg-protoporphyrin IX + ADP + Phosphate + 3 H+  (cytosol)
   Genes: mka:MK0192

11. Hydroxymethylbilane hydro-lyase(cyclizing), EC 4.2.1.75
   Hydroxymethylbilane <-> UroporphyrinogenIII + H2O  (cytosol)
   Genes: peo:AS203_12155 or ial:IALB_0540

12. Atp-Dependent Ferredoxin:Protochlorophyllide-A 7,8-Oxidoreductase, EC 1.18.-.-, 1.3.7.7
   Protochlorophyllide + H2O + ATP + H+ <-> Chlorophyllide + ADP + Phosphate  (cytosol)
   Genes: hcv:FTV88_2641

Subsystem: Porphyrin and chlorophyll metabolism